# Metabolic pathways - Chanodichthys erythropterus (predatory carp) (part 3 of 13)
KEGG pathway cery01100
Organism: Chanodichthys erythropterus (predatory carp) (Eukaryotes > Animals > Fishes > Cypriniformes)
Derived from the reference map by orthology, which does not show that the pathway is active here.

Adenine ribonucleotide degradation, AMP => Urate (module M00958, complete in this genome)
Step 1: AMP <=> IMP. AMP + H2O <=> IMP + Ammonia (R00181, EC 3.5.4.6). Catalysed by AMP deaminase: 137023313, 137023317, ampd1 (137026884), ampd2b (137027134), ampd2a (137028152), ampd3a (137030097).
Step 2: IMP <=> Inosine. IMP + H2O <=> Inosine + Orthophosphate (R01126, EC 3.1.3.5). Catalysed by 5'-nucleotidase: nt5c1ab (137006242), 137007803, 137015479, nt5c1bb (137018713), nt5c2a (137020600), nt5c1ba (137020652), nt5c2l1 (137028830), nt5c2b (137032926), nt5c1aa (137037417); 5'-nucleotidase: nt5e (137018832), 137018838.
Step 3: From the substrate of step 1: AMP <=> Adenosine. AMP + H2O <=> Adenosine + Orthophosphate (R00183, EC 3.1.3.5). Catalysed by 5'-nucleotidase: nt5c1ab, 137007803, 137015479, nt5c1bb, nt5c2a, nt5c1ba, nt5c2l1, nt5c2b, nt5c1aa; 5'-nucleotidase: nt5e, 137018838.
Step 4: Adenosine <=> Inosine. Adenosine + H2O <=> Inosine + Ammonia (R01560, EC 3.5.4.4). Catalysed by adenosine deaminase: ada (137009392); purine-nucleoside/S-methyl-5'-thioadenosine phosphorylase / adenosine deaminase: lacc1; adenosine deaminase CECR1: ada2a (137014971), ada2b (137023782).
Step 5: Inosine <=> Hypoxanthine. Inosine + Orthophosphate <=> Hypoxanthine + alpha-D-Ribose 1-phosphate (R01863, EC 2.4.2.1). Catalysed by purine-nucleoside phosphorylase: pnp5b (137002473), pnp4a (137021090), pnp6 (137022841), pnp4b (137026631), pnp5a (137029965); purine-nucleoside/S-methyl-5'-thioadenosine phosphorylase / adenosine deaminase: lacc1.
Step 6: Hypoxanthine <=> Xanthine. Hypoxanthine + NAD+ + H2O <=> Xanthine + NADH + H+ (R01768, EC 1.17.1.4). Catalysed by xanthine dehydrogenase/oxidase: xdh (137006166). Alternatively: Hypoxanthine + Oxygen + H2O <=> Xanthine + Hydrogen peroxide (R01769, EC 1.17.3.2). Catalysed by xanthine dehydrogenase/oxidase: xdh.
Step 7: Xanthine <=> Urate. Xanthine + NAD+ + H2O <=> Urate + NADH + H+ (R02103, EC 1.17.1.4). Catalysed by xanthine dehydrogenase/oxidase: xdh. Alternatively: Xanthine + H2O + Oxygen <=> Urate + Hydrogen peroxide (R02107, EC 1.17.3.2). Catalysed by xanthine dehydrogenase/oxidase: xdh.

Deoxyribonucleotide biosynthesis, ADP/GDP/CDP/UDP => dATP/dGTP/dCTP/dUTP (module M00053, complete in this genome)
Step 1: ADP <=> dADP. dADP + Thioredoxin disulfide + H2O <=> Thioredoxin + ADP (R02017, EC 1.17.4.1). Catalysed by ribonucleoside-diphosphate reductase subunit M1: rrm1 (137012887); ribonucleoside-diphosphate reductase subunit M2: rrm2 (137018421), rrm2b (137037291).
Step 2: dADP <=> dATP. ATP + dADP <=> ADP + dATP (R01137, EC 2.7.4.6). Catalysed by nucleoside-diphosphate kinase: nme2a (137007706), nme4 (137009384), nme7 (137010530), nme3 (137010971), nme6 (137018342), 137037693; adenylate/nucleoside-diphosphate kinase: ak9 (137019055).
Step 3: New starting compound: GDP <=> dGDP. dGDP + Thioredoxin disulfide + H2O <=> GDP + Thioredoxin (R02019, EC 1.17.4.1). Catalysed by ribonucleoside-diphosphate reductase subunit M1: rrm1; ribonucleoside-diphosphate reductase subunit M2: rrm2, rrm2b.
Step 4: dGDP <=> dGTP. ATP + dGDP <=> ADP + dGTP (R01857, EC 2.7.4.6). Catalysed by nucleoside-diphosphate kinase: nme2a, nme4, nme7, nme3, nme6, 137037693; adenylate/nucleoside-diphosphate kinase: ak9.
Step 5: New starting compound: CDP <=> dCDP. dCDP + Thioredoxin disulfide + H2O <=> Thioredoxin + CDP (R02024, EC 1.17.4.1). Catalysed by ribonucleoside-diphosphate reductase subunit M1: rrm1; ribonucleoside-diphosphate reductase subunit M2: rrm2, rrm2b.
Step 6: dCDP <=> dCTP. ATP + dCDP <=> ADP + dCTP (R02326, EC 2.7.4.6). Catalysed by nucleoside-diphosphate kinase: nme2a, nme4, nme7, nme3, nme6, 137037693; adenylate/nucleoside-diphosphate kinase: ak9.
Step 7: New starting compound: UDP <=> dUDP. dUDP + Thioredoxin disulfide + H2O <=> Thioredoxin + UDP (R02018, EC 1.17.4.1). Catalysed by ribonucleoside-diphosphate reductase subunit M1: rrm1; ribonucleoside-diphosphate reductase subunit M2: rrm2, rrm2b.
Step 8: dUDP <=> dUTP. ATP + dUDP <=> ADP + dUTP (R02331, EC 2.7.4.6). Catalysed by nucleoside-diphosphate kinase: nme2a, nme4, nme7, nme3, nme6, 137037693; adenylate/nucleoside-diphosphate kinase: ak9.

Glucuronate pathway (uronate pathway) (module M00014, complete in this genome)
Step 1: UDP-glucose <=> UDP-glucuronate. UDP-glucose + H2O + 2 NAD+ <=> UDP-glucuronate + 2 NADH + 2 H+ (R00286, EC 1.1.1.22). Catalysed by UDPglucose 6-dehydrogenase: ugdh (137032131).
Step 2: UDP-glucuronate <=> beta-D-Glucuronoside. UDP-glucuronate + ROH <=> UDP + beta-D-Glucuronoside (R01383, EC 2.4.1.17). Catalysed by glucuronosyltransferase: 137014788, 137015247, 137015248, 137015315, ugt5a1 (137015317), 137021485, 137021488, 137021489, ugt5f1 (137023485), ugt5e1 (137026913), ugt5g2 (137028369), ugt5d1 (137029675), 137033108, 137033617, 137033827, 137033828, 137034124, 137035083, 137035575, 137035590, 137036249.
Step 3: beta-D-Glucuronoside <=> D-Glucuronate. H2O + beta-D-Glucuronoside <=> D-Glucuronate + Alcohol (R01478, EC 3.2.1.31). Catalysed by beta-glucuronidase: gusb (137033852); klotho: kl (137029589).
Step 4: D-Glucuronate <=> L-Gulonate. L-Gulonate + NADP+ <=> D-Glucuronate + NADPH + H+ (R01481, EC 1.1.1.2). Catalysed by alcohol dehydrogenase (NADP+): akr1a1b (137010713), akr1a1a (137033994).
Step 5: L-Gulonate <=> 3-Dehydro-L-gulonate. L-Gulonate + NAD+ <=> 3-Dehydro-L-gulonate + NADH + H+ (R02640, EC 1.1.1.45). Catalysed by L-gulonate 3-dehydrogenase: cryl1 (137035916).
Step 6: 3-Dehydro-L-gulonate <=> L-Xylulose. Reaction R01905. No gene is listed for this step.
Step 7: L-Xylulose <=> Xylitol. Xylitol + NADP+ <=> L-Xylulose + NADPH + H+ (R01904, EC 1.1.1.10). Catalysed by L-xylulose reductase: dcxr (137007704).
Step 8: Xylitol <=> D-Xylulose. Xylitol + NAD+ <=> D-Xylulose + NADH + H+ (R01896, EC 1.1.1.14). Catalysed by L-iditol 2-dehydrogenase: sord (137030470).
Step 9: D-Xylulose <=> D-Xylulose 5-phosphate. ATP + D-Xylulose <=> ADP + D-Xylulose 5-phosphate (R01639, EC 2.7.1.17). Catalysed by xylulokinase: xylb (137013927).

Heparan sulfate degradation (module M00078, complete in this genome)
Step 1: Heparan sulfate <=> (GlcA)2 (GlcN)1 (GlcNAc)1 (LIdoA)1 (S)4. Heparan sulfate + H2O <=> Heparan sulfate + G13034 (R07811, EC 3.2.1.166, 3.2.1.-). Catalysed by heparanase: hpse (137013052); heparanase 2: hpse2 (137020257).
Step 2: (GlcA)2 (GlcN)1 (GlcNAc)1 (LIdoA)1 (S)4 <=> (GlcA)2 (GlcN)1 (GlcNAc)1 (LIdoA)1 (S)3. G13034 + H2O <=> G13035 + Sulfate (R07812, EC 3.1.6.13). Catalysed by iduronate 2-sulfatase: ids (137017344).
Step 3: (GlcA)2 (GlcN)1 (GlcNAc)1 (LIdoA)1 (S)3 <=> (GlcA)2 (GlcN)1 (GlcNAc)1 (S)3. G13035 + H2O <=> G13036 + L-Iduronic acid (R07813, EC 3.2.1.76). Catalysed by L-iduronidase: idua (137033870).
Step 4: (GlcA)2 (GlcN)1 (GlcNAc)1 (S)3 <=> (GlcA)2 (GlcN)1 (GlcNAc)1 (S)2. G13036 + H2O <=> G13037 + Sulfate (R07814, EC 3.10.1.1). Catalysed by N-sulfoglucosamine sulfohydrolase: sgsh (137027842).
Step 5: (GlcA)2 (GlcN)1 (GlcNAc)1 (S)2 <=> (GlcA)2 (GlcNAc)2 (S)2. Acetyl-CoA + G13037 <=> CoA + G13038 (R07815, EC 2.3.1.78). Catalysed by heparan-alpha-glucosaminide N-acetyltransferase: si:dkey-192p21.6 (137020568), hgsnat (137032211).
Step 6: (GlcA)2 (GlcNAc)2 (S)2 <=> (GlcA)2 (GlcNAc)1 (S)2. G13038 + H2O <=> G13039 + N-Acetyl-D-glucosamine (R07816, EC 3.2.1.50). Catalysed by alpha-N-acetylglucosaminidase: naglu (137013991).
Step 7: (GlcA)2 (GlcNAc)1 (S)2 <=> (GlcA)2 (GlcNAc)1 (S)1. Reaction R07817. No gene is listed for this step.
Step 8: (GlcA)2 (GlcNAc)1 (S)1 <=> (GlcA)1 (GlcNAc)1 (S)1. G13040 + H2O <=> G09660 + D-Glucuronate (R07818, EC 3.2.1.31). Catalysed by beta-glucuronidase: gusb.
Step 9: (GlcA)1 (GlcNAc)1 (S)1 <=> (GlcA)1 (GlcNAc)1. G09660 + H2O <=> G02632 + Sulfate (R07819, EC 3.1.6.14). Catalysed by N-acetylglucosamine-6-sulfatase: gnsa (137024219), gnsb (137028541).

beta-Oxidation, peroxisome, VLCFA (module M00861, complete in this genome)
Step 1: (6Z,9Z,12Z,15Z,18Z,21Z)-Tetracosahexaenoyl-CoA => (2E,6Z,9Z,12Z,15Z,18Z,21Z)-Tetracosaheptaenoyl-CoA. (6Z,9Z,12Z,15Z,18Z,21Z)-Tetracosahexaenoyl-CoA + Oxygen <=> (2E,6Z,9Z,12Z,15Z,18Z,21Z)-Tetracosaheptaenoyl-CoA + Hydrogen peroxide (R07934, EC 1.3.3.6). Catalysed by acyl-CoA oxidase: acox1, acox3.
Step 2: (2E,6Z,9Z,12Z,15Z,18Z,21Z)-Tetracosaheptaenoyl-CoA => (3R,6Z,9Z,12Z,15Z,18Z,21Z)-3-Hydroxytetracosahexaenoyl-CoA. (3R,6Z,9Z,12Z,15Z,18Z,21Z)-3-Hydroxytetracosahexaenoyl-CoA <=> (2E,6Z,9Z,12Z,15Z,18Z,21Z)-Tetracosaheptaenoyl-CoA + H2O (R07935, EC 4.2.1.119). Catalysed by (3R)-3-hydroxyacyl-CoA dehydrogenase / 3a,7a,12a-trihydroxy-5b-cholest-24-enoyl-CoA hydratase / enoyl-CoA hydratase 2: hsd17b4 (137026767).
Step 3: (3R,6Z,9Z,12Z,15Z,18Z,21Z)-3-Hydroxytetracosahexaenoyl-CoA => (6Z,9Z,12Z,15Z,18Z,21Z)-3-Oxotetracosahexaenoyl-CoA. (3R,6Z,9Z,12Z,15Z,18Z,21Z)-3-Hydroxytetracosahexaenoyl-CoA + NAD+ <=> (6Z,9Z,12Z,15Z,18Z,21Z)-3-Oxotetracosahexaenoyl-CoA + NADH + H+ (R07936, EC 1.1.1.-). Catalysed by (3R)-3-hydroxyacyl-CoA dehydrogenase / 3a,7a,12a-trihydroxy-5b-cholest-24-enoyl-CoA hydratase / enoyl-CoA hydratase 2: hsd17b4.
Step 4: (6Z,9Z,12Z,15Z,18Z,21Z)-3-Oxotetracosahexaenoyl-CoA => (4Z,7Z,10Z,13Z,16Z,19Z)-Docosahexaenoyl-CoA. (4Z,7Z,10Z,13Z,16Z,19Z)-Docosahexaenoyl-CoA + Acetyl-CoA <=> CoA + (6Z,9Z,12Z,15Z,18Z,21Z)-3-Oxotetracosahexaenoyl-CoA (R07937, EC 2.3.1.16, 2.3.1.176). Catalysed by acetyl-CoA acyltransferase 1: acaa1; sterol carrier protein 2: scp2a (137002543).
Step 5: New starting compound: (6Z,9Z,12Z,15Z,18Z)-Tetracosapentaenoyl-CoA => (2E,6Z,9Z,12Z,15Z,18Z)-Tetracosahexaenoyl-CoA. (6Z,9Z,12Z,15Z,18Z)-Tetracosapentaenoyl-CoA + Oxygen <=> (2E,6Z,9Z,12Z,15Z,18Z)-Tetracosahexaenoyl-CoA + Hydrogen peroxide (R07950, EC 1.3.3.6). Catalysed by acyl-CoA oxidase: acox1, acox3.
Step 6: (2E,6Z,9Z,12Z,15Z,18Z)-Tetracosahexaenoyl-CoA => (3R,6Z,9Z,12Z,15Z,18Z)-3-Hydroxytetracosapentaenoyl-CoA. (3R,6Z,9Z,12Z,15Z,18Z)-3-Hydroxytetracosapentaenoyl-CoA <=> (2E,6Z,9Z,12Z,15Z,18Z)-Tetracosahexaenoyl-CoA + H2O (R07951, EC 4.2.1.119). Catalysed by (3R)-3-hydroxyacyl-CoA dehydrogenase / 3a,7a,12a-trihydroxy-5b-cholest-24-enoyl-CoA hydratase / enoyl-CoA hydratase 2: hsd17b4.
Step 7: (3R,6Z,9Z,12Z,15Z,18Z)-3-Hydroxytetracosapentaenoyl-CoA => (6Z,9Z,12Z,15Z,18Z)-3-Oxotetracosapentaenoyl-CoA. (3R,6Z,9Z,12Z,15Z,18Z)-3-Hydroxytetracosapentaenoyl-CoA + NAD+ <=> (6Z,9Z,12Z,15Z,18Z)-3-Oxotetracosapentaenoyl-CoA + NADH + H+ (R07952, EC 1.1.1.-). Catalysed by (3R)-3-hydroxyacyl-CoA dehydrogenase / 3a,7a,12a-trihydroxy-5b-cholest-24-enoyl-CoA hydratase / enoyl-CoA hydratase 2: hsd17b4.
Step 8: (6Z,9Z,12Z,15Z,18Z)-3-Oxotetracosapentaenoyl-CoA => (4Z,7Z,10Z,13Z,16Z)-Docosapentaenoyl-CoA. (4Z,7Z,10Z,13Z,16Z)-Docosapentaenoyl-CoA + Acetyl-CoA <=> CoA + (6Z,9Z,12Z,15Z,18Z)-3-Oxotetracosapentaenoyl-CoA (R07953, EC 2.3.1.16, 2.3.1.176). Catalysed by acetyl-CoA acyltransferase 1: acaa1; sterol carrier protein 2: scp2a.

Heme biosynthesis, animals and fungi, glycine => heme (module M00868, complete in this genome)
Step 1: Glycine <=> 5-Aminolevulinate. Succinyl-CoA + Glycine <=> 5-Aminolevulinate + CoA + CO2 (R00830, EC 2.3.1.37). Catalysed by 5-aminolevulinate synthase: alas1 (137021819), alas2 (137027011).
Step 2: 5-Aminolevulinate <=> Porphobilinogen. 2 5-Aminolevulinate <=> Porphobilinogen + 2 H2O (R00036, EC 4.2.1.24). Catalysed by porphobilinogen synthase: alad (137034196).
Step 3: Porphobilinogen <=> Hydroxymethylbilane. 4 Porphobilinogen + H2O <=> Hydroxymethylbilane + 4 Ammonia (R00084, EC 2.5.1.61). Catalysed by hydroxymethylbilane synthase: hmbsb (137004440), hmbsa (137033628).
Step 4: Hydroxymethylbilane <=> Uroporphyrinogen III. Hydroxymethylbilane <=> Uroporphyrinogen III + H2O (R03165, EC 4.2.1.75). Catalysed by uroporphyrinogen-III synthase: uros (137007424).
Step 5: Uroporphyrinogen III <=> Coproporphyrinogen III. Uroporphyrinogen III <=> Coproporphyrinogen III + 4 CO2 (R03197, EC 4.1.1.37). Catalysed by uroporphyrinogen decarboxylase: urod (137003877).
Step 6: Coproporphyrinogen III <=> Protoporphyrinogen IX. Coproporphyrinogen III + Oxygen <=> Protoporphyrinogen IX + 2 CO2 + 2 H2O (R03220, EC 1.3.3.3). Catalysed by coproporphyrinogen III oxidase: cpox (137026977).
Step 7: Protoporphyrinogen IX <=> Protoporphyrin. Protoporphyrinogen IX + 3 Oxygen <=> Protoporphyrin + 3 Hydrogen peroxide (R03222, EC 1.3.3.4). Catalysed by protoporphyrinogen/coproporphyrinogen III oxidase: ppox (137027809).
Step 8: Protoporphyrin <=> Heme. Protoporphyrin + Fe2+ <=> Heme + 2 H+ (R00310, EC 4.98.1.1). Catalysed by protoporphyrin/coproporphyrin ferrochelatase: fech (137012706).

Ubiquinone biosynthesis, eukaryotes, 4-hydroxybenzoate + polyprenyl-PP => ubiquinone (module M00128, complete in this genome)
Step 1: 4-Hydroxybenzoate + all-trans-Polyprenyl diphosphate <=> 4-Hydroxy-3-polyprenylbenzoate. all-trans-Polyprenyl diphosphate + 4-Hydroxybenzoate <=> 4-Hydroxy-3-polyprenylbenzoate + Diphosphate (R05000, EC 2.5.1.39). Catalysed by 4-hydroxybenzoate polyprenyltransferase: coq2 (137033681).
Step 2: 4-Hydroxy-3-polyprenylbenzoate <=> 3,4-Dihydroxy-5-polyprenylbenzoate. 4-Hydroxy-3-polyprenylbenzoate + 2 Reduced [2Fe-2S] ferredoxin + Oxygen + 2 H+ <=> 3,4-Dihydroxy-5-polyprenylbenzoate + 2 Oxidized [2Fe-2S] ferredoxin + H2O (R08770, EC 1.14.15.45). Catalysed by 4-hydroxy-3-polyprenylbenzoate 5-hydroxylase / 2-methoxy-6-polyprenylphenol 4-hydroxylase: coq6 (137006557).
Step 3: 3,4-Dihydroxy-5-polyprenylbenzoate <=> 3-Methoxy-4-hydroxy-5-polyprenylbenzoate. 3,4-Dihydroxy-5-polyprenylbenzoate + S-Adenosyl-L-methionine <=> 3-Methoxy-4-hydroxy-5-polyprenylbenzoate + S-Adenosyl-L-homocysteine (R08771, EC 2.1.1.114). Catalysed by polyprenyldihydroxybenzoate methyltransferase / 3-demethylubiquinol 3-O-methyltransferase: coq3 (137026827).
Step 4: 3-Methoxy-4-hydroxy-5-polyprenylbenzoate <=> 2-Polyprenyl-6-methoxyphenol. 3-Methoxy-4-hydroxy-5-polyprenylbenzoate <=> 2-Polyprenyl-6-methoxyphenol + CO2 (R08772, EC 4.1.1.130). Catalysed by 4-hydroxy-3-methoxy-5-polyprenylbenzoate decarboxylase: coq4 (137033950).
Step 5: 2-Polyprenyl-6-methoxyphenol <=> 2-Methoxy-6-all-trans-polyprenyl-1,4-benzoquinol. 2-Polyprenyl-6-methoxyphenol + 2 Reduced [2Fe-2S] ferredoxin + Oxygen + 2 H+ <=> 2-Methoxy-6-all-trans-polyprenyl-1,4-benzoquinol + 2 Oxidized [2Fe-2S] ferredoxin + H2O (R13426, EC 1.14.15.46). Catalysed by 4-hydroxy-3-polyprenylbenzoate 5-hydroxylase / 2-methoxy-6-polyprenylphenol 4-hydroxylase: coq6.
Step 6: 2-Methoxy-6-all-trans-polyprenyl-1,4-benzoquinol <=> 5-Methoxy-2-methyl-3-(all-trans-polyprenyl)benzene-1,4-diol. S-Adenosyl-L-methionine + 2-Methoxy-6-all-trans-polyprenyl-1,4-benzoquinol <=> S-Adenosyl-L-homocysteine + 5-Methoxy-2-methyl-3-(all-trans-polyprenyl)benzene-1,4-diol (R09737, EC 2.1.1.201). Catalysed by 2-methoxy-6-polyprenyl-1,4-benzoquinol methylase: coq5 (137034308).
Step 7: 5-Methoxy-2-methyl-3-(all-trans-polyprenyl)benzene-1,4-diol => 2-Polyprenyl-3-methyl-6-methoxy-1,4-benzoquinone. Reaction R13456. No gene is listed for this step.
Step 8: 2-Polyprenyl-3-methyl-6-methoxy-1,4-benzoquinone <=> 2-Polyprenyl-3-methyl-5-hydroxy-6-methoxy-1,4-benzoquinone. 2-Polyprenyl-3-methyl-6-methoxy-1,4-benzoquinone + NADH + Oxygen <=> 2-Polyprenyl-3-methyl-5-hydroxy-6-methoxy-1,4-benzoquinone + NAD+ + H2O (R13408, EC 1.14.13.253). Catalysed by 3-demethoxyubiquinone 3-hydroxylase (NADH): coq7 (137011281).
Step 9: 2-Polyprenyl-3-methyl-5-hydroxy-6-methoxy-1,4-benzoquinone <=> Ubiquinone. 2-Polyprenyl-3-methyl-5-hydroxy-6-methoxy-1,4-benzoquinone + S-Adenosyl-L-methionine <=> Ubiquinone + S-Adenosyl-L-homocysteine (R08781, EC 2.1.1.64). Catalysed by polyprenyldihydroxybenzoate methyltransferase / 3-demethylubiquinol 3-O-methyltransferase: coq3.

Tryptophan metabolism, tryptophan => kynurenine => 2-aminomuconate (module M00038, complete in this genome)
Step 1: L-Tryptophan <=> L-Formylkynurenine. L-Tryptophan + Oxygen <=> L-Formylkynurenine (R00678, EC 1.13.11.11, 1.13.11.52). Catalysed by tryptophan 2,3-dioxygenase: tdo2a (137016346), tdo2b (137021017); indoleamine 2,3-dioxygenase: ido1 (137026654).
Step 2: L-Formylkynurenine <=> L-Kynurenine. L-Formylkynurenine + H2O <=> Formate + L-Kynurenine (R01959, EC 3.5.1.9). Catalysed by arylformamidase: afmid (137021345).
Step 3: L-Kynurenine <=> 3-Hydroxy-L-kynurenine. L-Kynurenine + Oxygen + NADPH + H+ <=> 3-Hydroxy-L-kynurenine + NADP+ + H2O (R01960, EC 1.14.13.9). Catalysed by kynurenine 3-monooxygenase: 137019996.
Step 4: 3-Hydroxy-L-kynurenine <=> 3-Hydroxyanthranilate. 3-Hydroxy-L-kynurenine + H2O <=> 3-Hydroxyanthranilate + L-Alanine (R02668, EC 3.7.1.3). Catalysed by kynureninase: kynu (137010788).
Step 5: 3-Hydroxyanthranilate <=> 2-Amino-3-carboxymuconate semialdehyde. 3-Hydroxyanthranilate + Oxygen <=> 2-Amino-3-carboxymuconate semialdehyde (R02665, EC 1.13.11.6). Catalysed by 3-hydroxyanthranilate 3,4-dioxygenase: haao (137020882).
Step 6: 2-Amino-3-carboxymuconate semialdehyde <=> 2-Aminomuconate semialdehyde. 2-Amino-3-carboxymuconate semialdehyde <=> 2-Aminomuconate semialdehyde + CO2 (R04323, EC 4.1.1.45). Catalysed by aminocarboxymuconate-semialdehyde decarboxylase: acmsd (137035427).
Step 7: 2-Aminomuconate semialdehyde <=> 2-Aminomuconate. 2-Aminomuconate semialdehyde + NAD+ + H2O <=> 2-Aminomuconate + H+ + NADH (R03889, EC 1.2.1.32). Catalysed by aminomuconate-semialdehyde dehydrogenase: aldh8a1 (137009210).

C5 isoprenoid biosynthesis, mevalonate pathway (module M00095, complete in this genome)
Step 1: Acetyl-CoA <=> Acetoacetyl-CoA. Reaction R00238 (acat2, acat1, acaa2, hadhb, acaa1), as in step 28 of module M00087.
Step 2: Acetoacetyl-CoA + Acetyl-CoA <=> (S)-3-Hydroxy-3-methylglutaryl-CoA. (S)-3-Hydroxy-3-methylglutaryl-CoA + CoA <=> Acetyl-CoA + H2O + Acetoacetyl-CoA (R01978, EC 2.3.3.10). Catalysed by hydroxymethylglutaryl-CoA synthase: hmgcs1 (137027545).
Step 3: (S)-3-Hydroxy-3-methylglutaryl-CoA <=> (R)-Mevalonate. (R)-Mevalonate + CoA + 2 NADP+ <=> (S)-3-Hydroxy-3-methylglutaryl-CoA + 2 NADPH + 2 H+ (R02082, EC 1.1.1.34). Catalysed by hydroxymethylglutaryl-CoA reductase (NADPH): hmgcrb (137013331), hmgcra (137034537).
Step 4: (R)-Mevalonate <=> (R)-5-Phosphomevalonate. ATP + (R)-Mevalonate <=> ADP + (R)-5-Phosphomevalonate (R02245, EC 2.7.1.36). Catalysed by mevalonate kinase: mvk (137034703).
Step 5: (R)-5-Phosphomevalonate <=> (R)-5-Diphosphomevalonate. ATP + (R)-5-Phosphomevalonate <=> ADP + (R)-5-Diphosphomevalonate (R03245, EC 2.7.4.2). Catalysed by phosphomevalonate kinase: pmvk (137024282).
Step 6: (R)-5-Diphosphomevalonate <=> Isopentenyl diphosphate. ATP + (R)-5-Diphosphomevalonate <=> ADP + Orthophosphate + Isopentenyl diphosphate + CO2 (R01121, EC 4.1.1.33). Catalysed by diphosphomevalonate decarboxylase: mvda (137022637).
Step 7: Isopentenyl diphosphate <=> Dimethylallyl diphosphate (R01123, EC 5.3.3.2). Catalysed by isopentenyl-diphosphate Delta-isomerase: idi1 (137013649).

Purine degradation, xanthine => urea (module M00546, complete in this genome)
Step 1: Xanthine <=> Urate. Reaction R02103 (xdh), as in step 7 of module M00958. Alternatively: Reaction R02107 (xdh), as in step 7 of module M00958.
Step 2: Urate <=> 5-Hydroxyisourate. Urate + Oxygen + H2O <=> 5-Hydroxyisourate + Hydrogen peroxide (R02106, EC 1.7.3.3). Catalysed by urate oxidase: uox (137021707).
Step 3: 5-Hydroxyisourate <=> 5-Hydroxy-2-oxo-4-ureido-2,5-dihydro-1H-imidazole-5-carboxylate. 5-Hydroxyisourate + H2O <=> 5-Hydroxy-2-oxo-4-ureido-2,5-dihydro-1H-imidazole-5-carboxylate (R06601, EC 3.5.2.17). Catalysed by 5-hydroxyisourate hydrolase: urahb (137015219), uraha (137022646).
Step 4: 5-Hydroxy-2-oxo-4-ureido-2,5-dihydro-1H-imidazole-5-carboxylate <=> (S)-Allantoin. 5-Hydroxy-2-oxo-4-ureido-2,5-dihydro-1H-imidazole-5-carboxylate <=> (S)-Allantoin + CO2 (R06604, EC 4.1.1.97). Catalysed by 2-oxo-4-hydroxy-4-carboxy-5-ureidoimidazoline decarboxylase: urad (137013576).
Step 5: (S)-Allantoin <=> Allantoate. (S)-Allantoin + H2O <=> Allantoate (R02425, EC 3.5.2.5). Catalysed by allantoinase: zgc:103559 (137011536).
Step 6: Allantoate <=> Urea. Allantoate + H2O <=> (S)-Ureidoglycolate + Urea (R02422, EC 3.5.3.4). Catalysed by allantoicase: allc (137018430).

Steroid hormone biosynthesis, cholesterol => pregnenolone => progesterone (module M00107, complete in this genome)
Step 1: Cholesterol <=> 20alpha-Hydroxycholesterol. Cholesterol + Oxygen + 2 H+ + 2 Reduced adrenal ferredoxin <=> 20alpha-Hydroxycholesterol + H2O + 2 Oxidized adrenal ferredoxin (R01454, EC 1.14.15.6). Catalysed by cholesterol monooxygenase (side-chain-cleaving): cyp11a1.2 (137014756).
Step 2: 20alpha-Hydroxycholesterol <=> 20alpha,22beta-Dihydroxycholesterol. 20alpha-Hydroxycholesterol + Oxygen + 2 Reduced adrenal ferredoxin + 2 H+ <=> 20alpha,22beta-Dihydroxycholesterol + H2O + 2 Oxidized adrenal ferredoxin (R04854, EC 1.14.15.6). Catalysed by cholesterol monooxygenase (side-chain-cleaving): cyp11a1.2.
Step 3: From the substrate of step 1: Cholesterol <=> 22(R)-Hydroxycholesterol. Cholesterol + Oxygen + 2 Reduced adrenal ferredoxin + 2 H+ <=> 22(R)-Hydroxycholesterol + H2O + 2 Oxidized adrenal ferredoxin (R02723, EC 1.14.15.6). Catalysed by cholesterol monooxygenase (side-chain-cleaving): cyp11a1.2.
Step 4: 22(R)-Hydroxycholesterol <=> 20alpha,22beta-Dihydroxycholesterol. 22(R)-Hydroxycholesterol + Oxygen + 2 Reduced adrenal ferredoxin + 2 H+ <=> 20alpha,22beta-Dihydroxycholesterol + H2O + 2 Oxidized adrenal ferredoxin (R04855, EC 1.14.15.6). Catalysed by cholesterol monooxygenase (side-chain-cleaving): cyp11a1.2.
Step 5: 20alpha,22beta-Dihydroxycholesterol <=> Pregnenolone. 20alpha,22beta-Dihydroxycholesterol + Oxygen + 2 Reduced adrenal ferredoxin + 2 H+ <=> 4-Methylpentanal + Pregnenolone + 2 H2O + 2 Oxidized adrenal ferredoxin (R03933, EC 1.14.15.6). Catalysed by cholesterol monooxygenase (side-chain-cleaving): cyp11a1.2.
Step 6: Pregnenolone <=> Progesterone. Pregnenolone + NAD+ <=> Progesterone + NADH + H+ (R02216, EC 1.1.1.145, 5.3.3.1). Catalysed by 3beta-hydroxy-Delta5-steroid dehydrogenase / steroid Delta-isomerase: hsd3b1 (137035985).

C19/C18-Steroid hormone biosynthesis, pregnenolone => androstenedione => estrone (module M00110, complete in this genome)
Step 1: Pregnenolone <=> 17alpha-Hydroxypregnenolone. Pregnenolone + [Reduced NADPH---hemoprotein reductase] + Oxygen <=> 17alpha-Hydroxypregnenolone + [Oxidized NADPH---hemoprotein reductase] + H2O (R03783, EC 1.14.14.19). Catalysed by steroid 17alpha-monooxygenase / 17alpha-hydroxyprogesterone deacetylase: cyp17a2 (137008823), cyp17a1 (137020080), 137020081.
Step 2: 17alpha-Hydroxypregnenolone <=> Dehydroepiandrosterone. 17alpha-Hydroxypregnenolone + [Reduced NADPH---hemoprotein reductase] + Oxygen <=> Dehydroepiandrosterone + Acetate + [Oxidized NADPH---hemoprotein reductase] + H2O (R08517, EC 1.14.14.32). Catalysed by steroid 17alpha-monooxygenase / 17alpha-hydroxyprogesterone deacetylase: cyp17a2, cyp17a1, 137020081.
Step 3: Dehydroepiandrosterone <=> Androstenedione. Dehydroepiandrosterone + NAD+ <=> Androstenedione + NADH + H+ (R01837, EC 1.1.1.145, 5.3.3.1). Catalysed by 3beta-hydroxy-Delta5-steroid dehydrogenase / steroid Delta-isomerase: hsd3b1.
Step 4: Androstenedione <=> 19-Hydroxyandrost-4-ene-3,17-dione. Androstenedione + [Reduced NADPH---hemoprotein reductase] + Oxygen <=> 19-Hydroxyandrost-4-ene-3,17-dione + [Oxidized NADPH---hemoprotein reductase] + H2O (R01840, EC 1.14.14.14). Catalysed by aromatase: cyp19a1b (137014956), cyp19a1a (137023122).
Step 5: 19-Hydroxyandrost-4-ene-3,17-dione <=> 19-Oxoandrost-4-ene-3,17-dione. 19-Hydroxyandrost-4-ene-3,17-dione + [Reduced NADPH---hemoprotein reductase] + Oxygen <=> 19-Oxoandrost-4-ene-3,17-dione + [Oxidized NADPH---hemoprotein reductase] + 2 H2O (R04759, EC 1.14.14.14). Catalysed by aromatase: cyp19a1b, cyp19a1a.
Step 6: 19-Oxoandrost-4-ene-3,17-dione <=> Estrone. 19-Oxoandrost-4-ene-3,17-dione + Oxygen + [Reduced NADPH---hemoprotein reductase] <=> Estrone + Formate + [Oxidized NADPH---hemoprotein reductase] + H2O (R02351, EC 1.14.14.14). Catalysed by aromatase: cyp19a1b, cyp19a1a.

Pyrimidine degradation, uracil => beta-alanine, thymine => 3-aminoisobutanoate (module M00046, complete in this genome)
Step 1: Uracil <=> 5,6-Dihydrouracil. 5,6-Dihydrouracil + NADP+ <=> Uracil + NADPH + H+ (R00978, EC 1.3.1.2). Catalysed by dihydropyrimidine dehydrogenase (NADP+): dpydb (137003017), dpyda.1 (137014448).
Step 2: 5,6-Dihydrouracil <=> 3-Ureidopropionate. 5,6-Dihydrouracil + H2O <=> 3-Ureidopropionate (R02269, EC 3.5.2.2). Catalysed by dihydropyrimidinase: dpys (137036493).
Step 3: 3-Ureidopropionate <=> beta-Alanine. 3-Ureidopropionate + H2O <=> beta-Alanine + CO2 + Ammonia (R00905, EC 3.5.1.6). Catalysed by beta-ureidopropionase: upb1 (137027076).
Step 4: New starting compound: Thymine <=> (R)-5,6-Dihydrothymine. (R)-5,6-Dihydrothymine + NADP+ <=> Thymine + NADPH + H+ (R01415, EC 1.3.1.2). Catalysed by dihydropyrimidine dehydrogenase (NADP+): dpydb, dpyda.1.
Step 5: (R)-5,6-Dihydrothymine <=> (R)-3-Ureidoisobutyrate. (R)-5,6-Dihydrothymine + H2O <=> (R)-3-Ureidoisobutyrate (R03055, EC 3.5.2.2). Catalysed by dihydropyrimidinase: dpys.
Step 6: (R)-3-Ureidoisobutyrate <=> (R)-3-Amino-2-methylpropanoate. (R)-3-Ureidoisobutyrate + H2O <=> (R)-3-Amino-2-methylpropanoate + CO2 + Ammonia (R04666, EC 3.5.1.6). Catalysed by beta-ureidopropionase: upb1.

Tyrosine degradation, tyrosine => homogentisate (module M00044, complete in this genome)
Step 1: L-Tyrosine <=> 3-(4-Hydroxyphenyl)pyruvate. L-Tyrosine + 2-Oxoglutarate <=> 3-(4-Hydroxyphenyl)pyruvate + L-Glutamate (R00734, EC 2.6.1.1, 2.6.1.5). Catalysed by tyrosine aminotransferase: tat; aspartate aminotransferase, cytoplasmic: got1 (137020857), got1l1 (137027271); aspartate aminotransferase, mitochondrial: got2a (137023382), got2b (137031190). Alternatively: L-Tyrosine + H2O + Oxygen <=> 3-(4-Hydroxyphenyl)pyruvate + Ammonia + Hydrogen peroxide (R00729, EC 1.4.3.2). Catalysed by L-amino-acid oxidase: il4i1 (137005054).
Step 2: 3-(4-Hydroxyphenyl)pyruvate <=> Homogentisate. 3-(4-Hydroxyphenyl)pyruvate + Oxygen <=> Homogentisate + CO2 (R02521, EC 1.13.11.27). Catalysed by 4-hydroxyphenylpyruvate dioxygenase: hpdb (137026535), hpda (137034606).
Step 3: Homogentisate <=> 4-Maleylacetoacetate. Homogentisate + Oxygen <=> 4-Maleylacetoacetate (R02519, EC 1.13.11.5). Catalysed by homogentisate 1,2-dioxygenase: hgd (137014224).
Step 4: 4-Maleylacetoacetate <=> 4-Fumarylacetoacetate (R03181, EC 5.2.1.2). Catalysed by maleylacetoacetate isomerase: gstz1 (137006828).
Step 5: 4-Fumarylacetoacetate <=> Acetoacetate + Fumarate. Acetoacetate + Fumarate <=> 4-Fumarylacetoacetate + H2O (R01364, EC 3.7.1.2). Catalysed by fumarylacetoacetase: fah (137030637).

Tetrahydrobiopterin biosynthesis, GTP => BH4 (module M00842, complete in this genome)
Step 1: GTP <=> Formamidopyrimidine nucleoside triphosphate. GTP + H2O <=> Formamidopyrimidine nucleoside triphosphate (R00428, EC 3.5.4.16). Catalysed by GTP cyclohydrolase IA: gch1 (137006339), gch2 (137007826).
Step 2: Formamidopyrimidine nucleoside triphosphate <=> 2,5-Diaminopyrimidine nucleoside triphosphate. Formamidopyrimidine nucleoside triphosphate + H2O <=> 2,5-Diaminopyrimidine nucleoside triphosphate + Formate (R05046, EC 3.5.4.16). Catalysed by GTP cyclohydrolase IA: gch1, gch2.
Step 3: 2,5-Diaminopyrimidine nucleoside triphosphate <=> 2,5-Diamino-6-(5'-triphosphoryl-3',4'-trihydroxy-2'-oxopentyl)-amino-4-oxopyrimidine (R05048, EC 3.5.4.16). Catalysed by GTP cyclohydrolase IA: gch1, gch2.
Step 4: 2,5-Diamino-6-(5'-triphosphoryl-3',4'-trihydroxy-2'-oxopentyl)-amino-4-oxopyrimidine <=> 7,8-Dihydroneopterin 3'-triphosphate. 7,8-Dihydroneopterin 3'-triphosphate + H2O <=> 2,5-Diamino-6-(5'-triphosphoryl-3',4'-trihydroxy-2'-oxopentyl)-amino-4-oxopyrimidine (R04639, EC 3.5.4.16). Catalysed by GTP cyclohydrolase IA: gch1, gch2.
Step 5: 7,8-Dihydroneopterin 3'-triphosphate <=> 6-Pyruvoyltetrahydropterin. 7,8-Dihydroneopterin 3'-triphosphate <=> 6-Pyruvoyltetrahydropterin + Triphosphate (R04286, EC 4.2.3.12). Catalysed by 6-pyruvoyltetrahydropterin/6-carboxytetrahydropterin synthase: pts (137007933).
Step 6: 6-Pyruvoyltetrahydropterin <=> Tetrahydrobiopterin. Tetrahydrobiopterin + 2 NADP+ <=> 6-Pyruvoyltetrahydropterin + 2 NADPH + 2 H+ (R08208, EC 1.1.1.153). Catalysed by sepiapterin reductase: sprb (137026170), spra (137034672).

Pyrimidine deoxyribonucleotide biosynthesis, UDP => dTTP (module M00938, complete in this genome)
Step 1: UDP <=> dUDP. Reaction R02018 (rrm1, rrm2, rrm2b), as in step 7 of module M00053.
Step 2: dUDP <=> dUTP. Reaction R02331 (nme2a, nme4, nme7, nme3, nme6, 137037693, ak9), as in step 8 of module M00053.
Step 3: dUTP <=> dUMP. dUTP + H2O <=> dUMP + Diphosphate (R02100, EC 3.6.1.23). Catalysed by dUTP diphosphatase: dut (137022992).
Step 4: dUMP <=> dTMP. dUMP + 5,10-Methylenetetrahydrofolate <=> Dihydrofolate + dTMP (R02101, EC 2.1.1.45). Catalysed by thymidylate synthase: tyms (137030853).
Step 5: dTMP <=> dTDP. ATP + dTMP <=> ADP + dTDP (R02094, EC 2.7.4.9). Catalysed by dTMP kinase: dtymk (137010758).
Step 6: dTDP <=> dTTP. ATP + dTDP <=> ADP + dTTP (R02093, EC 2.7.4.6). Catalysed by nucleoside-diphosphate kinase: nme2a, nme4, nme7, nme3, nme6, 137037693; adenylate/nucleoside-diphosphate kinase: ak9.

C19-Steroid hormone biosynthesis, pregnenolone => testosterone => dihydrotestosterone (module M00976, complete in this genome)
Step 1: Pregnenolone <=> 17alpha-Hydroxypregnenolone. Reaction R03783 (cyp17a2, cyp17a1, 137020081), as in step 1 of module M00110.
Step 2: 17alpha-Hydroxypregnenolone <=> Dehydroepiandrosterone. Reaction R08517 (cyp17a2, cyp17a1, 137020081), as in step 2 of module M00110.
Step 3: Dehydroepiandrosterone <=> Androstenedione. Reaction R01837 (hsd3b1), as in step 3 of module M00110.
Step 4: Androstenedione <=> Testosterone. Testosterone + NAD+ <=> Androstenedione + NADH + H+ (R01836, EC 1.1.1.239). Catalysed by 17beta-estradiol 17-dehydrogenase / 3alpha(17beta)-hydroxysteroid dehydrogenase (NAD+): hsd17b2 (137014939); 17beta-estradiol 17-dehydrogenase / 3alpha(17beta)-hydroxysteroid dehydrogenase (NAD+) / 3-oxoacyl-[acyl-carrier protein] reductase alpha subunit: hsd17b8 (137037830). Alternatively: Testosterone + NADP+ <=> Androstenedione + NADPH + H+ (R01838, EC 1.1.1.64). Catalysed by testosterone 17beta-dehydrogenase (NADP+): hsd17b3 (137027438).
Step 5: Testosterone <=> Dihydrotestosterone. Dihydrotestosterone + NADP+ <=> Testosterone + NADPH + H+ (R02497, EC 1.3.1.22). Catalysed by 3-oxo-5-alpha-steroid 4-dehydrogenase 1: srd5a1 (137037440); 3-oxo-5-alpha-steroid 4-dehydrogenase 2: srd5a2b (137020152), srd5a2a (137032719); 3-oxo-5-alpha-steroid 4-dehydrogenase 3 / polyprenol reductase: srd5a3 (137018880).

C21-Steroid hormone biosynthesis, progesterone => cortisol/cortisone (module M00109, complete in this genome)
Step 1: Progesterone <=> 17alpha-Hydroxyprogesterone. Progesterone + [Reduced NADPH---hemoprotein reductase] + Oxygen <=> 17alpha-Hydroxyprogesterone + [Oxidized NADPH---hemoprotein reductase] + H2O (R02211, EC 1.14.14.19). Catalysed by steroid 17alpha-monooxygenase / 17alpha-hydroxyprogesterone deacetylase: cyp17a2, cyp17a1, 137020081.
Step 2: 17alpha-Hydroxyprogesterone <=> 11-Deoxycortisol. 17alpha-Hydroxyprogesterone + [Reduced NADPH---hemoprotein reductase] + Oxygen <=> 11-Deoxycortisol + [Oxidized NADPH---hemoprotein reductase] + H2O (R03326, EC 1.14.14.16). Catalysed by steroid 21-monooxygenase: cyp21a2 (137025269).
Step 3: 11-Deoxycortisol <=> Cortisol. 11-Deoxycortisol + 2 Reduced ferredoxin + Oxygen + 2 H+ <=> Cortisol + 2 Oxidized ferredoxin + H2O (R02843, EC 1.14.15.4). Catalysed by steroid 11beta-monooxygenase: 137002098.
Step 4: Cortisol <=> Cortisone. Cortisol + NAD+ <=> Cortisone + NADH + H+ (R02834, EC 1.1.1.-). Catalysed by corticosteroid 11-beta-dehydrogenase isozyme 2: hsd11b2 (137031358). Alternatively: Cortisol + NADP+ <=> Cortisone + NADPH + H+ (R02836, EC 1.1.1.146). Catalysed by corticosteroid 11-beta-dehydrogenase isozyme 1: hsd11b1lb (137003212), hsd11b1la (137029147).

Urea cycle (module M00029, complete in this genome)
Step 1: Ammonia <=> Carbamoyl phosphate. 2 ATP + Ammonia + CO2 + H2O <=> 2 ADP + Orthophosphate + Carbamoyl phosphate (R00149, EC 6.3.4.16). Catalysed by carbamoyl-phosphate synthase (ammonia): cps1 (137035481).
